Aminobenzoate degradation in Lactiplantibacillus plantarum
Subsystem of Lactobacillus plantarum strain Lp90 (Tjmoutinho/Lactobacillus), a genome-scale metabolic model of Lactiplantibacillus plantarum. It holds 3 reactions and 2 genes.
The model file names no subsystems; reactions are grouped by the subsystem or pathway that their identifiers have in BiGG, VMH, KEGG or MetaCyc, so a group may be only a fragment of its pathway.

1. Acylamide aminohydrolase (rxn03869_c), EC 3.5.1.4
   H2O + Benzamide => NH3 + Benzoate  (cytosol)
   Genes: 1590_._142_._peg_._401

2. rxn03721 (rxn03721_c), EC 3.1.8.1
   H2O + DNTP <=> H+ + PNP + DETP  (cytosol)
   Genes: 1590_._142_._peg_._581

3. rxn03837 (rxn03837_c), EC 3.1.8.1
   H2O + Paraoxon <=> H+ + PNP + Diethylphosphoric acid  (cytosol)
   Genes: 1590_._142_._peg_._581